SK_MEL_2_Zielinski_2017_core (PhysiCelldFBA/dfba_sbml_models): Glycolysis / Gluconeogenesis
Organism: Homo sapiens
12 reactions and 41 genes.
The model file names no subsystems; reactions are grouped by the subsystem or pathway that their identifiers have in BiGG, VMH, KEGG or MetaCyc, so a group may be only a fragment of its pathway.

1. enolase, EC 4.2.1.11
   D-Glycerate 2-phosphate <-> H2O + Phosphoenolpyruvate  (cytosol)
   Genes: ENO3 or ENO3 or 26237 or ENO1 or ENO2

2. pyruvate kinase, EC 2.7.1.40
   ADP + H+ + Phosphoenolpyruvate -> ATP + Pyruvate  (cytosol)
   Genes: PKLR or PKLR or PKM or PKM or PKM or TMEM54

3. L-lactate dehydrogenase, EC 1.1.1.27
   H+ + NADH + Pyruvate -> L-Lactate + NAD+  (cytosol)
   Genes: LDHA or LDHB or LDHC or LDHC or LDHAL6B or LDHAL6A or UEVLD or (LDHA and LDHB)

4. hexokinase (D-glucose:ATP), EC 2.7.1.1, 2.7.1.2
   ATP + D-Glucose -> ADP + D-Glucose 6-phosphate + H+  (cytosol)
   Genes: GCK or GCK or GCK or HK1 or HK1 or HK1 or HK1 or HK1 or HK2 or HK3 or HKDC1

5. glucose-6-phosphate isomerase, EC 5.3.1.9
   D-Glucose 6-phosphate -> D-Fructose 6-phosphate  (cytosol)
   Genes: GPI

6. phosphofructokinase, EC 2.7.1.11
   ATP + D-Fructose 6-phosphate -> ADP + D-Fructose 1,6-bisphosphate + H+  (cytosol)
   Genes: PFKL or PFKM or PFKL or (PFKL and PFKM) or (PFKL and PFKM) or PFKP or (PFKL and PFKP) or (PFKL and PFKP) or (PFKM and PFKP)

7. fructose-bisphosphate aldolase, EC 4.1.2.13
   D-Fructose 1,6-bisphosphate <-> Dihydroxyacetone phosphate + Glyceraldehyde 3-phosphate  (cytosol)
   Genes: ALDOA or ALDOC or ALDOA or ALDOA or ALDOB

8. triose-phosphate isomerase, EC 5.3.1.1
   Dihydroxyacetone phosphate <-> Glyceraldehyde 3-phosphate  (cytosol)
   Genes: TPI1 or TPI1P2

9. glyceraldehyde-3-phosphate dehydrogenase, EC 1.2.1.12, 1.2.1.59
   Glyceraldehyde 3-phosphate + NAD+ + Phosphate -> 3-Phospho-D-glyceroyl phosphate + H+ + NADH  (cytosol)
   Genes: GAPDH or GAPDHS

10. phosphoglycerate kinase, EC 2.7.2.3
   3-Phospho-D-glycerate + ATP <-> 3-Phospho-D-glyceroyl phosphate + ADP  (cytosol)
   Genes: PGK1 or PGK2 or MIA3

11. pyruvate dehydrogenase, EC 1.2.1, 1.2.1.51, 1.2.4.1
   CoA + NAD+ + Pyruvate -> Acetyl-CoA + CO2 + NADH  (mitochondrion)
   Genes: (DLAT and DLD and PDHX and PDHA2 and PDHB) or (DLAT and DLD and PDHX and PDHA1 and PDHB)

12. phosphoglycerate mutase, EC 5.4.2.1, 5.4.2.11, 5.4.2.12
   D-Glycerate 2-phosphate <-> 3-Phospho-D-glycerate  (cytosol)
   Genes: PGAM1 or PGAM2 or PGAM2 or BPGM or BPGM